Valine, leucine and isoleucine biosynthesis - Xanthomonas campestris pv. raphani
KEGG pathway xcp00290
Organism: Xanthomonas campestris pv. raphani (Prokaryotes > Bacteria > other Gammaproteobacteria > Xanthomonas)
Genes are placed on KEGG's reference pathway by orthology. The organism may not use every step.
Class: Metabolism > Amino acid metabolism

Valine/isoleucine biosynthesis, pyruvate => valine / 2-oxobutanoate => isoleucine (module M00019, complete in this genome)
(1) Pyruvate => (S)-2-Acetolactate. (S)-2-Acetolactate + CO2 <=> 2 Pyruvate (R00226, EC 2.2.1.6). Catalysed by acetolactate synthase I/II/III large subunit: ilvB (XCR_3656); acetolactate synthase II small subunit: XCR_3657.
(2) (S)-2-Acetolactate <=> 3-Hydroxy-3-methyl-2-oxobutanoic acid (R05071, EC 1.1.1.86). Catalysed by ketol-acid reductoisomerase: ilvC (XCR_3655).
(3) 3-Hydroxy-3-methyl-2-oxobutanoic acid <=> (R)-2,3-Dihydroxy-3-methylbutanoate. (R)-2,3-Dihydroxy-3-methylbutanoate + NADP+ <=> 3-Hydroxy-3-methyl-2-oxobutanoic acid + NADPH + H+ (R04440, EC 1.1.1.86). Catalysed by ketol-acid reductoisomerase: ilvC.
  Alternative to steps 2-3: (S)-2-Acetolactate => (R)-2,3-Dihydroxy-3-methylbutanoate. (R)-2,3-Dihydroxy-3-methylbutanoate + NADP+ <=> (S)-2-Acetolactate + NADPH + H+ (R04439, EC 1.1.1.86). Catalysed by ketol-acid reductoisomerase: ilvC.
(4) (R)-2,3-Dihydroxy-3-methylbutanoate => 3-Methyl-2-oxobutanoic acid. (R)-2,3-Dihydroxy-3-methylbutanoate <=> 3-Methyl-2-oxobutanoic acid + H2O (R04441, EC 4.2.1.9). Catalysed by dihydroxy-acid dehydratase: ilvD (XCR_4173).
(5) 3-Methyl-2-oxobutanoic acid => L-Valine. L-Valine + 2-Oxoglutarate <=> 3-Methyl-2-oxobutanoic acid + L-Glutamate (R01214, EC 2.6.1.42). Catalysed by branched-chain amino acid aminotransferase: ilvE (XCR_1039).
(6) New starting compound: 2-Oxobutanoate => (S)-2-Aceto-2-hydroxybutanoate. Pyruvate + 2-Oxobutanoate <=> (S)-2-Aceto-2-hydroxybutanoate + CO2 (R08648, EC 2.2.1.6). Catalysed by acetolactate synthase I/II/III large subunit: ilvB; acetolactate synthase II small subunit: XCR_3657.
(7) (S)-2-Aceto-2-hydroxybutanoate <=> (R)-3-Hydroxy-3-methyl-2-oxopentanoate (R05069, EC 1.1.1.86). Catalysed by ketol-acid reductoisomerase: ilvC.
(8) (R)-3-Hydroxy-3-methyl-2-oxopentanoate <=> (R)-2,3-Dihydroxy-3-methylpentanoate. (R)-2,3-Dihydroxy-3-methylpentanoate + NADP+ <=> (R)-3-Hydroxy-3-methyl-2-oxopentanoate + NADPH + H+ (R05068, EC 1.1.1.86). Catalysed by ketol-acid reductoisomerase: ilvC.
(9) (R)-2,3-Dihydroxy-3-methylpentanoate => (S)-3-Methyl-2-oxopentanoic acid. (R)-2,3-Dihydroxy-3-methylpentanoate <=> (S)-3-Methyl-2-oxopentanoic acid + H2O (R05070, EC 4.2.1.9). Catalysed by dihydroxy-acid dehydratase: ilvD.
(10) (S)-3-Methyl-2-oxopentanoic acid => L-Isoleucine. L-Isoleucine + 2-Oxoglutarate <=> (S)-3-Methyl-2-oxopentanoic acid + L-Glutamate (R02199, EC 2.6.1.42). Catalysed by branched-chain amino acid aminotransferase: ilvE.

Leucine biosynthesis, 2-oxoisovalerate => 2-oxoisocaproate (module M00432, complete in this genome)
(1) 3-Methyl-2-oxobutanoic acid + Acetyl-CoA => alpha-Isopropylmalate. alpha-Isopropylmalate + CoA <=> Acetyl-CoA + 3-Methyl-2-oxobutanoic acid + H2O (R01213, EC 2.3.3.13). Catalysed by 2-isopropylmalate synthase: leuA (XCR_3659).
(2) alpha-Isopropylmalate <=> (2R,3S)-3-Isopropylmalate. alpha-Isopropylmalate <=> 2-Isopropylmaleate + H2O (R03968, EC 4.2.1.33). Catalysed by 3-isopropylmalate/(R)-2-methylmalate dehydratase large subunit: leuC (XCR_3664); 3-isopropylmalate/(R)-2-methylmalate dehydratase small subunit: leuD (XCR_3663). Then: (2R,3S)-3-Isopropylmalate <=> 2-Isopropylmaleate + H2O (R04001, EC 4.2.1.33). Catalysed by 3-isopropylmalate/(R)-2-methylmalate dehydratase large subunit: leuC; 3-isopropylmalate/(R)-2-methylmalate dehydratase small subunit: leuD.
(3) (2R,3S)-3-Isopropylmalate => 4-Methyl-2-oxopentanoate. (2R,3S)-3-Isopropylmalate + NAD+ <=> (2S)-2-Isopropyl-3-oxosuccinate + NADH + H+ (R04426, EC 1.1.1.85). Catalysed by 3-isopropylmalate dehydrogenase: leuB (XCR_3661). Then: 4-Methyl-2-oxopentanoate + CO2 <=> (2S)-2-Isopropyl-3-oxosuccinate (R01652). Non-enzymatic.

Isoleucine biosynthesis, pyruvate => 2-oxobutanoate (module M00535, partly present)
(1) Pyruvate => (R)-2-Methylmalate. Reaction R07399. No gene is listed for this step.
(2) (R)-2-Methylmalate => 2-Methylmaleate. (R)-2-Methylmalate <=> 2-Methylmaleate + H2O (R03896, EC 4.2.1.35). Catalysed by 3-isopropylmalate/(R)-2-methylmalate dehydratase large subunit: leuC; 3-isopropylmalate/(R)-2-methylmalate dehydratase small subunit: leuD.
(3) 2-Methylmaleate => D-erythro-3-Methylmalate. 2-Methylmaleate + H2O <=> D-erythro-3-Methylmalate (R03898, EC 4.2.1.35). Catalysed by 3-isopropylmalate/(R)-2-methylmalate dehydratase large subunit: leuC; 3-isopropylmalate/(R)-2-methylmalate dehydratase small subunit: leuD.
(4) D-erythro-3-Methylmalate => 2-Oxobutanoate. 2-Oxobutanoate + CO2 + NADH + H+ <=> D-erythro-3-Methylmalate + NAD+ (R00994, EC 1.1.1.85). Catalysed by 3-isopropylmalate dehydrogenase: leuB.

Further reactions
  L-Threonine => 2-Oxobutanoate. L-Threonine <=> 2-Oxobutanoate + Ammonia (R00996, EC 4.3.1.19). Catalysed by threonine dehydratase: XCR_3658, XCR_4135.
  3-Methyl-2-oxobutanoic acid <=> L-Valine. L-Valine + Pyruvate <=> 3-Methyl-2-oxobutanoic acid + L-Alanine (R01215, EC 2.6.1.66). Catalysed by alanine-synthesizing transaminase: XCR_3701.
  3-Methyl-2-oxobutanoic acid => L-Valine. L-Valine + H2O + NAD+ <=> 3-Methyl-2-oxobutanoic acid + Ammonia + NADH + H+ (R01434, EC 1.4.1.9). Catalysed by leucine dehydrogenase: XCR_1557.
  (S)-3-Methyl-2-oxopentanoic acid => L-Isoleucine. L-Isoleucine + NAD+ + H2O <=> (S)-3-Methyl-2-oxopentanoic acid + Ammonia + NADH + H+ (R02196, EC 1.4.1.9). Catalysed by leucine dehydrogenase: XCR_1557.
  L-Leucine <=> 4-Methyl-2-oxopentanoate. L-Leucine + H2O + NAD+ <=> 4-Methyl-2-oxopentanoate + Ammonia + NADH + H+ (R01088, EC 1.4.1.9). Catalysed by leucine dehydrogenase: XCR_1557.
  L-Leucine <=> 4-Methyl-2-oxopentanoate. L-Leucine + 2-Oxoglutarate <=> 4-Methyl-2-oxopentanoate + L-Glutamate (R01090, EC 2.6.1.42). Catalysed by branched-chain amino acid aminotransferase: ilvE.

Modules complete in this genome
  Valine/isoleucine biosynthesis, pyruvate => valine / 2-oxobutanoate => isoleucine (M00019)
  Isoleucine biosynthesis, threonine => 2-oxobutanoate => isoleucine (M00570)
  Leucine biosynthesis, 2-oxoisovalerate => 2-oxoisocaproate (M00432)
